Histidine metabolism in Bacteroides faecis MAJ27
Subsystem of AGORA 1.03 Bacteroides faecis MAJ27, a genome-scale metabolic model of Bacteroides faecis MAJ27. It holds 15 reactions and 18 genes.

- ATP + 5-Phospho-alpha-D-ribose 1-diphosphate → Diphosphate + 1-(5-Phosphoribosyl)-ATP in the cytosol. ATP phosphoribosyltransferase (EC 2.4.2.17), encoded by 1077285.3.peg.2460 or 1077285.3.peg.3834.
- H2O + 1-(5-Phosphoribosyl)-ATP → H+ + Diphosphate + 1-(5-Phosphoribosyl)-AMP in the cytosol. phosphoribosyl-ATP pyrophosphatase (EC 3.6.1.31), encoded by g.23927.CDS.3020 and g.23927.CDS.3020.
- H2O + 1-(5-Phosphoribosyl)-AMP → 1-(5-Phosphoribosyl)-5-[(5-phosphoribosylamino)methylideneamino]imidazole-4-carboxamide in the cytosol. phosphoribosyl-AMP cyclohydrolase (EC 3.5.4.19), encoded by g.23927.CDS.3020 and g.23927.CDS.3020.
- 1-(5-Phosphoribosyl)-5-[(5-phosphoribosylamino)methylideneamino]imidazole-4-carboxamide ⇌ 5-[(5-phospho-1-deoxyribulos-1-ylamino)methylideneamino]-1-(5-phosphoribosyl)imidazole-4-carboxamide in the cytosol. 1-(5-phosphoribosyl)-5-[(5-phosphoribosylamino)methylideneamino)imidazole-4-carboxamide isomerase (EC 5.3.1.16), encoded by g.23927.CDS.3837.
- L-glutamine + 5-[(5-phospho-1-deoxyribulos-1-ylamino)methylideneamino]-1-(5-phosphoribosyl)imidazole-4-carboxamide → 5-Amino-1-(5-Phospho-D-ribosyl)imidazole-4-carboxamide + D-erythro-1-(Imidazol-4-yl)glycerol 3-phosphate + L-glutamate(1-) + H+ in the cytosol. Imidazole-glycerol-3-phosphate synthase (EC 2.4.2.-, 4.1.3.-, 4.3.2.), encoded by 1077285.3.peg.3835.
- D-erythro-1-(Imidazol-4-yl)glycerol 3-phosphate → H2O + 3-(Imidazol-4-yl)-2-oxopropyl phosphate in the cytosol. imidazoleglycerol-phosphate dehydratase (EC 4.2.1.19), encoded by 1077285.3.peg.2463.
- 2-Oxoglutarate + L-Histidinol phosphate ⇌ L-glutamate(1-) + 3-(Imidazol-4-yl)-2-oxopropyl phosphate in the cytosol. Histidinol-phosphate aminotransferase (EC 2.6.1.9), encoded by 1077285.3.peg.2462.
- H2O + L-Histidinol phosphate → L-Histidinol + phosphate in the cytosol. histidinol-phosphatase (EC 3.1.3.15), encoded by 1077285.3.peg.1731 or 1077285.3.peg.2463 or 1077285.3.peg.3958.
- H2O + L-Histidinol + 2 NAD+ → 3 H+ + L-histidine + 2 NADH in the cytosol. histidinol dehydrogenase (EC 1.1.1.23), encoded by 1077285.3.peg.2461 or 1077285.3.peg.3831.
- L-histidine → Ammonium + Urocanate in the cytosol. Histidase, encoded by g.23927.CDS.520.
- H2O + Urocanate → 4-Imidazolone-5-propanoate in the cytosol. Urocanase (EC 4.2.1.49), encoded by g.23927.CDS.129.
- 4-Imidazolone-5-propanoate + H2O → N-Formimidoyl-L-glutamate + H+ in the cytosol. Imidazolonepropionase (EC 3.5.2, 3.5.2.7), encoded by g.23927.CDS.222 or g.23927.CDS.2716.
- N-Formimidoyl-L-glutamate + H2O + H+ → Formamide + L-glutamate(1-) in the cytosol. formimidoylglutamase (EC 3.5.3.8), encoded by g.23927.CDS.3086 or g.23927.CDS.1909.
- L-Histidinol + NAD+ ⇌ H+ + L-Histidinal + NADH in the cytosol. L-histidinol:NAD+ oxidoreductase, encoded by g.23927.CDS.2872 or g.23927.CDS.2872.
- H2O + L-Histidinal + NAD+ → 2 H+ + L-histidine + NADH in the cytosol. L-histidinal:NAD+ oxidoreductase, encoded by g.23927.CDS.2872 or g.23927.CDS.2872.

Genes: 1077285.3.peg.2460, 1077285.3.peg.3834, g.23927.CDS.3086, g.23927.CDS.1909, g.23927.CDS.520, 1077285.3.peg.2461, 1077285.3.peg.3831, g.23927.CDS.2872, 1077285.3.peg.1731, 1077285.3.peg.2463, 1077285.3.peg.3958, 1077285.3.peg.2462, 1077285.3.peg.3835, g.23927.CDS.222, g.23927.CDS.2716, g.23927.CDS.3020, g.23927.CDS.3837, g.23927.CDS.129